Tropane, piperidine and pyridine alkaloid biosynthesis in Bifidobacterium animalis subsp. lactis BLC1
Subsystem of Path2Models BMID000000142006, a genome-scale metabolic model of Bifidobacterium animalis subsp. lactis BLC1. It holds 2 reactions and 2 genes.
The model assigns no subsystems; reactions are grouped by the KEGG pathway of their KEGG reaction, so a group may be only a fragment of its pathway. Arrows are two-way because the pipeline did not curate directions.

reaction | equation | compartment | EC | gene rule | PMID
MNXR32168_i: L-Phenylalanine:2-oxoglutarate aminotransferase | 2-oxoglutarate + L-phenylalanine ⇌ keto-phenylpyruvate + L-glutamate | intracellular | 2.6.1.1, 2.6.1.24, 2.6.1.42, 2.6.1.5, 2.6.1.57, 2.6.1.58, 2.6.1.60, 2.6.1.7, 2.6.1.9 | BLC1_1186 or BLC1_0246 | -
MNXR8072_i: L-phenylalanine:pyruvate aminotransferase | pyruvate + L-phenylalanine ⇌ keto-phenylpyruvate + L-alanine zwitterion | intracellular | 2.6.1.58 | BLC1_0246 or BLC1_1186 | -